1496.3125.PATRIC.KEGGprot.bhi (csbl/cdifficile_diet_interactions): Glucosinolate biosynthesis
Organism: an organism or community that the file does not name
6 reactions and 1 gene.
The model file names no subsystems; reactions are grouped by the subsystem or pathway that their identifiers have in BiGG, VMH, KEGG or MetaCyc, so a group may be only a fragment of its pathway.
Gene identifiers with a prefix, such as cdf:CD630_09900, appear to be sequence matches in KEGG and can belong to other species.

1. 2-(2'-methylthio)ethylmalate hydroxymutase (rxn13975_c), EC 5.4.4.-
   2-(2'-Methylthio)ethylmalate <-> 3-(2'-Methylthio)ethylmalate  (cytosol)
   Genes: cdf:CD630_09900

2. 2-(3'-methylthio)heptylmalate hydroxymutase (rxn14156_c), EC 5.4.4.-
   2-(7'-Methylthio)heptylmalate <-> 3-(7'-Methylthio)heptylmalate  (cytosol)
   Genes: cdf:CD630_09900

3. 2-(3'-methylthio)butylmalate hydroxymutase (rxn14059_c), EC 5.4.4.-
   2-(4'-Methylthio)butylmalate <-> 3-(4'-Methylthio)butylmalate  (cytosol)
   Genes: cdf:CD630_09900

4. 2-(3'-methylthio)pentylmalate hydroxymutase (rxn14278_c), EC 5.4.4.-
   2-(5'-Methylthio)pentylmalate <-> 3-(5'-Methylthio)pentylmalate  (cytosol)
   Genes: cdf:CD630_09900

5. 2-(3'-methylthio)hexylmalate hydroxymutase (rxn13995_c), EC 5.4.4.-
   2-(6'-Methylthio)hexylmalate <-> 3-(6'-Methylthio)hexylmalate  (cytosol)
   Genes: cdf:CD630_09900

6. 2-(3'-methylthio)propylmalate hydroxymutase (rxn14248_c), EC 5.4.4.-
   2-(3'-Methylthio)propylmalate <-> 3-(3'-Methylthio)propylmalate  (cytosol)
   Genes: cdf:CD630_09900